One subsystem of Generated by homology with MetaCyc database (JunGeng/Microbiota-D3), a genome-scale metabolic model of Streptococcus gallolyticus subsp. gallolyticus DSM 16831: 4 reactions and 3 genes.

1. isopentenyl-diphosphate Delta-isomerase;isopentenyl-diphosphate delta-isomerase;isopentenyl diphosphate isomerase;isopentenyl pyrophosphate isomerase;IPP isomerase, EC 5.3.3.2
   isopentenyl diphosphate <=> dimethylallyl diphosphate  (system)
   Genes: fni [WP_009854366.1]
   Rhea 23287; KEGG R01123

2. acetyl-CoA C-acetyltransferase;acetoacetyl-CoA thiolase;acetyl-CoA acetyltransferase;acetoacetyl-CoA beta-ketothiolase, EC 2.3.1.9
   2 acetyl-CoA <=> acetoacetyl-CoA + CoA  (system)
   Genes: FOC63_RS10600 [WP_009854364.1]
   Rhea 21039; KEGG R00238

3. hydroxymethylglutaryl CoA synthase;hydroxymethylglutaryl-CoA synthase;hydroxymethyl glutaryl-CoA synthase, EC 2.3.3.10
   acetoacetyl-CoA + acetyl-CoA + H2O <=> (S)-3-hydroxy-3-methylglutaryl-CoA + CoA + H+  (system)
   Genes: FOC63_RS10595 [WP_009854363.1]
   Rhea 10191; KEGG R01978

4. 3-hydroxy-3-methylglutaryl-CoA reductase;3-hydroxy-3-methylglutaryl coenzyme A reductase;3-hydroxy-3-methylglutaryl-coenzyme A reductase;hydroxymethylglutaryl-CoA reductase;3-hydroxy-3methylglutary-CoA reductase, EC 1.1.1.34
   CoA + (R)-mevalonate + 2 NADP+ <=> (S)-3-hydroxy-3-methylglutaryl-CoA + 2 NADPH + 2 H+  (system)
   Genes: FOC63_RS10600 [WP_009854364.1]
   Rhea 15992; KEGG R02082

Subsystem: mevalonate pathway II (archaea)